One subsystem of 121114_Recon2betaRecon (opencobra/cobratoolbox), a genome-scale metabolic model of Homo sapiens: 869 reactions and 150 genes (part 3 of 6).

285. fatty acid beta oxidation(C10:3-->C10:2)m
   H+ + NADPH + 2,4,7-decatrienoylcoa -> NADP+ + 3,7-decadienoylcoa  (mitochondrion)
   Genes: DECR1
   Evidence: PMID 7818482
   Note: 2,4-dienoyl coA reductase

286. isomerization(C10:2)m
   3,7-decadienoylcoa -> 2,7-decadienoylcoa  (mitochondrion)
   Genes: ECI1
   Note: cis-delta3->trans-delta2 isomerase

287. fatty acid beta oxidation(C10:2-->C8:1)m
   H2O + CoA + NAD+ + 2,7-decadienoylcoa -> H+ + NADH + Acetyl-CoA + 5-octenoylcoa  (mitochondrion)
   Genes: ECHS1 and HADH and ACAA2
   Evidence: PMID 20195903, 20490924

288. fatty acid beta oxidation(C8:1-->C6:1)m
   H2O + CoA + NAD+ + FAD + 5-octenoylcoa -> H+ + NADH + Acetyl-CoA + FADH2 + 3-hexenoylcoa  (mitochondrion)
   Genes: ACADM and ECHS1 and HADH and ACAA2
   Evidence: PMID 20195903, 20490924

289. isomerization(C6:1)m
   3-hexenoylcoa -> trans-Hex-2-enoyl-CoA  (mitochondrion)
   Genes: ECI1
   Note: cis-delta3->trans-delta2 isomerase

290. fatty acid beta oxidation(C6:1-->C4:0)m
   H2O + CoA + NAD+ + trans-Hex-2-enoyl-CoA -> H+ + NADH + Acetyl-CoA + Butanoyl-CoA  (mitochondrion)
   Genes: ECHS1 and HADH and ACAA2
   Evidence: PMID 20195903, 20490924

291. fatty acid beta oxidation(C22:6-->C22:7)m
   FAD + cervonyl coenzyme A -> FADH2 + 2,4,7,10,13,16,19-docosaheptenoylcoa  (mitochondrion)
   Genes: ACADVL
   Note: acyl coA dehydrogenase

292. fatty acid beta oxidation(C22:7-->C22:6)m
   H+ + NADPH + 2,4,7,10,13,16,19-docosaheptenoylcoa -> NADP+ + 3,7,10,13,16,19-docosahexenoylcoa  (mitochondrion)
   Genes: DECR1
   Evidence: PMID 7818482
   Note: 2,4-dienoyl coA reductase

293. isomerization(C22:6)m
   3,7,10,13,16,19-docosahexenoylcoa -> 2,7,10,13,16,19-docosahexenoylcoa  (mitochondrion)
   Genes: ECI1
   Note: cis-delta3->trans-delta2 isomerase

294. fatty acid beta oxidation(C22:6-->C20:5)m
   H2O + CoA + NAD+ + 2,7,10,13,16,19-docosahexenoylcoa -> H+ + NADH + Acetyl-CoA + 5,8,11,14,17-eicosapentenoylcoa  (mitochondrion)
   Genes: ACADVL and HADHA and HADHB
   Evidence: PMID 20195903, 20490924
   Note: one cycle of beta oxidation

295. fatty acid beta oxidation(C20:5-->C18:5)m
   H2O + CoA + NAD+ + FAD + 5,8,11,14,17-eicosapentenoylcoa -> H+ + NADH + Acetyl-CoA + FADH2 + 3,6,9,12,15-octadecapentenoylcoa  (mitochondrion)
   Genes: ACADVL and HADHA and HADHB
   Evidence: PMID 20195903, 20490924
   Note: one cycle of beta oxidation

296. isomerization(C18:5)m
   3,6,9,12,15-octadecapentenoylcoa -> 2,6,9,12,15-octadecapentenoylcoa  (mitochondrion)
   Genes: ECI1
   Note: cis-delta3->trans-delta2 isomerase

297. fatty acid beta oxidation(C18:5-->C16:4)m
   H2O + CoA + NAD+ + 2,6,9,12,15-octadecapentenoylcoa -> H+ + NADH + Acetyl-CoA + 4,7,10,13-hexadecatetraenoylcoa  (mitochondrion)
   Genes: ACADVL and HADHA and HADHB
   Evidence: PMID 20195903, 20490924

298. carnitine O-palmitoyltransferase, EC 2.3.1.21
   L-Carnitine + clupanodonyl CoA -> CoA + clupanodonyl carnitine  (cytosol)
   Genes: (CPT1B) or (CPT1B) or (CPT1B) or (CPT1C) or (CPT1A) or (CPT1B)

299. transport into the mitochondria (carnitine)
   clupanodonyl carnitine [cytosol] -> clupanodonyl carnitine [mitochondrion]
   Genes: SLC25A20

300. carnitine transferase
   CoA + clupanodonyl carnitine -> L-Carnitine + clupanodonyl CoA  (mitochondrion)
   Genes: CPT2

301. carnitine O-acetyltransferase, EC 2.3.1.7
   Acetyl-CoA + L-Carnitine <-> CoA + O-acetylcarnitine  (cytosol)
   Evidence: PMID 11257506, 7829107

302. carnitine O-palmitoyltransferase, EC 2.3.1.21
   L-Carnitine + docosa-4,7,10,13,16-pentaenoyl coenzyme A -> CoA + docosa-4,7,10,13,16-pentaenoyl carnitine  (cytosol)
   Genes: (CPT1B) or (CPT1B) or (CPT1B) or (CPT1C) or (CPT1A) or (CPT1B)

303. transport into the mitochondria (carnitine)
   docosa-4,7,10,13,16-pentaenoyl carnitine [cytosol] -> docosa-4,7,10,13,16-pentaenoyl carnitine [mitochondrion]
   Genes: SLC25A20

304. carnitine transferase
   CoA + docosa-4,7,10,13,16-pentaenoyl carnitine -> L-Carnitine + docosa-4,7,10,13,16-pentaenoyl coenzyme A  (mitochondrion)
   Genes: CPT2

305. Beta oxidation of fatty acid, EC 4.2.1.74
   2 H2O + 2 CoA + 2 NAD+ + docosa-4,7,10,13,16-pentaenoyl coenzyme A -> 2 H+ + 2 NADH + 2 Acetyl-CoA + gamma-linolenoyl-CoA(4-)  (mitochondrion)
   Genes: (ACADM) or (ACADS)
   Note: _2 rounds of beta-ox, plus a loss of 2 degrees of desatuartion, so no fad is oxidized peroxisomal (very long chain FA) c22:5,n-6 -> c18:3, n-6 - final '6' in abbreviation indicates omega6 FA 4 step FAO lumped for 2 rounds  also includes EC 1.1.1.35, 1.1.1.211, 1.3.3.6, 4.2.1.17, 4.2.1.74 NJ

306. Beta oxidation of fatty acid, EC 4.2.1.74
   2 O2 + 5 H2O + 5 CoA + 5 NAD+ + gamma-linolenoyl-CoA(4-) -> 5 H+ + 5 NADH + 5 Acetyl-CoA + 2 Hydrogen peroxide + Octanoyl-CoA (n-C8:0CoA)  (mitochondrion)
   Genes: (ACADM) or (ACADS)
   Note: _5 rounds of beta ox, 3 degrees loss of saturation -> only 2 fad oxidized to fadh2 - in peroxisome, no fad, 1ste set of beta-ox is by acyl-coa oxidase (passes electrons directly to o2 -> h2o2) peroxisomal (very long chain FA) c18:3,n-6 -> c8:0, 4 step FAO lumped for 2 rounds  also includes EC 1.1.1.35, 1.1.1.211, 1.3.3.6, 4.2.1.17, 4.2.1.74 NJ

307. fatty acid beta oxidation(C18:3-->C16:3)gm
   H2O + CoA + NAD+ + FAD + gamma-linolenoyl-CoA(4-) -> H+ + NADH + Acetyl-CoA + FADH2 + 4,7,10-hexadecatrienoylcoa  (mitochondrion)
   Genes: ACADVL and HADHA and HADHB
   Evidence: PMID 20195903, 20490924

308. fatty acid beta oxidation(C16:3-->C16:4)gm
   FAD + 4,7,10-hexadecatrienoylcoa -> FADH2 + 2,4,7,10-hexadecatetraenoylcoa  (mitochondrion)
   Genes: ACADVL

309. fatty acid beta oxidation(C16:4-->C16:3)gm
   H+ + NADPH + 2,4,7,10-hexadecatetraenoylcoa -> NADP+ + 3,7,10-hexadecatrienoylcoa  (mitochondrion)
   Genes: DECR1
   Evidence: PMID 7818482

310. isomerization(C16:3)gm
   3,7,10-hexadecatrienoylcoa -> 2,7,10-hexadecatrienoylcoa  (mitochondrion)
   Genes: ECI1

311. fatty acid beta oxidation(C16:3-->C14:2)gm
   H2O + CoA + NAD+ + 2,7,10-hexadecatrienoylcoa -> H+ + NADH + Acetyl-CoA + 5,8-tetradecadienoylcoa  (mitochondrion)
   Genes: HADHA and HADHB
   Evidence: PMID 20195903, 20490924

312. fatty acid beta oxidation(C14:2-->C12:2)m
   H2O + CoA + NAD+ + FAD + 5,8-tetradecadienoylcoa -> H+ + NADH + Acetyl-CoA + FADH2 + 3,6-dodecadienoylcoa  (mitochondrion)
   Genes: ACADVL and HADHA and HADHB
   Evidence: PMID 20195903, 20490924

313. isomerization(C12:2)m
   3,6-dodecadienoylcoa -> 2,6-dodecadienoylcoa  (mitochondrion)
   Genes: ECI1
   Note: delta3-cis/trans-->delta2-trans-enoyl coA isomerase enzyme catalyzes this reaction in mitochondria.

314. fatty acid beta oxidation(C12:2-->C10:1)m
   H2O + CoA + NAD+ + 2,6-dodecadienoylcoa -> H+ + NADH + Acetyl-CoA + 4-decenoylcoa  (mitochondrion)
   Genes: ECHS1 and HADH and ACAA2
   Evidence: PMID 20195903, 20490924
   Note: one cycle of beta oxidation occurs in mitochondria

315. fatty acid beta oxidation(C10:1-->C10:2)m
   FAD + 4-decenoylcoa -> FADH2 + 2,4-decadienoylcoa  (mitochondrion)
   Genes: ACADM
   Evidence: PMID 15337167
   Note: acyl coA dehydrogenase enzyme catalyzes this reaction in  mitochondria.first step of beta oxidation

316. reduction(C10:2-->C10:1)m
   H+ + NADPH + 2,4-decadienoylcoa -> NADP+ + 3-decenoylcoa  (mitochondrion)
   Genes: DECR1
   Evidence: PMID 7818482
   Note: 2,4-dienoyl coA reductase catalyzes this reaction in mitochondria.

317. Beta oxidation of long chain fatty acid, EC 4.2.1.74
   O2 + H2O + CoA + NAD+ + docosa-4,7,10,13,16-pentaenoyl coenzyme A -> H+ + NADH + Acetyl-CoA + Hydrogen peroxide + timnodonyl coenzyme A  (mitochondrion)
   Genes: (ACADS) or (ACADM)
   Note: _1 round beta ox - c22:5,n-3 -> c20:5, n-3 - final '3' in abbreviation indicates omega3 FA 4 step FAO lumped for 2 rounds  also includes EC 1.1.1.35, 1.1.1.211, 1.3.3.6, 4.2.1.17, 4.2.1.74 NJ

318. fatty acid beta oxidation(C22:5-->C22:6)m
   FAD + docosa-4,7,10,13,16-pentaenoyl coenzyme A -> FADH2 + 2,4,7,10,13,16-docosahexenoylcoa  (mitochondrion)
   Genes: ACADVL
   Note: acyl coA dehydrogenase

319. fatty acid beta oxidation(C22:6-->C22:5)m
   H+ + NADPH + 2,4,7,10,13,16-docosahexenoylcoa -> NADP+ + 3,7,10,13,16-docosapentenoylcoa  (mitochondrion)
   Genes: DECR1
   Evidence: PMID 7818482
   Note: 2,4-dienoyl coA reductase

320. isomerization(C22:5)m
   3,7,10,13,16-docosapentenoylcoa -> 2,7,10,13,16-docosapentenoylcoa  (mitochondrion)
   Genes: ECI1
   Note: cis-delta3->trans-delta2 isomerase

321. fatty acid beta oxidation(C22:5-->C20:4)m
   H2O + CoA + NAD+ + 2,7,10,13,16-docosapentenoylcoa -> H+ + NADH + Acetyl-CoA + 5,8,11,14-eicosatetraenoylcoa  (mitochondrion)
   Genes: HADHA and HADHB
   Evidence: PMID 20195903, 20490924

322. fatty acid beta oxidation(C20:4-->C18:4)m
   H2O + CoA + NAD+ + FAD + 5,8,11,14-eicosatetraenoylcoa -> H+ + NADH + Acetyl-CoA + FADH2 + 3,6,9,12-octadecatetraenoylcoa  (mitochondrion)
   Genes: ACADVL and HADHA and HADHB
   Evidence: PMID 20195903, 20490924

323. isomerization of (C18:4)m
   3,6,9,12-octadecatetraenoylcoa -> 2,6,9,12-octadecatetraenoylcoa  (mitochondrion)
   Genes: ECI1
   Note: cis-delta3->trans-delta2 isomerase

324. fatty acid beta oxidation (C18:4-->C16:3)m
   H2O + CoA + NAD+ + 2,6,9,12-octadecatetraenoylcoa -> H+ + NADH + Acetyl-CoA + 4,7,10-hexadecatrienoylcoa  (mitochondrion)
   Genes: HADHA and HADHB
   Evidence: PMID 20195903, 20490924
   Note: beta oxidation

325. carnitine O-palmitoyltransferase, EC 2.3.1.21
   L-Carnitine + dihomo-gamma-linolenyl coenzyme A -> CoA + dihomo-gamma-linolenyl carnitine  (cytosol)
   Genes: (CPT1B) or (CPT1B) or (CPT1B) or (CPT1C) or (CPT1A) or (CPT1B)

326. transport into the mitochondria (carnitine)
   dihomo-gamma-linolenyl carnitine [cytosol] -> dihomo-gamma-linolenyl carnitine [mitochondrion]
   Genes: SLC25A20

327. carnitine transferase
   CoA + dihomo-gamma-linolenyl carnitine -> L-Carnitine + dihomo-gamma-linolenyl coenzyme A  (mitochondrion)
   Genes: CPT2

328. Beta oxidation of fatty acid, EC 4.2.1.74
   H2O + CoA + NAD+ + FAD + dihomo-gamma-linolenyl coenzyme A -> H+ + NADH + Acetyl-CoA + FADH2 + gamma-linolenoyl-CoA(4-)  (mitochondrion)
   Genes: (ACADS) or (ACADM)
   Note: c20:3 -> c18:3 4 step FAO lumped also includes EC 1.1.1.35, 1.1.1.211, 1.3.3.6, 4.2.1.17, 4.2.1.74 NJ

329. carnitine fatty-acyl transferase, EC 2.3.1.21
   L-Carnitine + 2,6 dimethylheptanoyl-CoA <-> CoA + 2,6 dimethylheptanoyl carnitine  (cytosol)
   Evidence: PMID 9819701
   Note: made reversible since Keq ~ 0.6. dmhptcoa is  a special case because its biochemical fate has not be elucidated. NJ

330. 2,6 dimethylheptanoyl crn transport
   2,6 dimethylheptanoyl carnitine [cytosol] <-> 2,6 dimethylheptanoyl carnitine [mitochondrion]
   Note: dmhptcoa is 'special' because its biochemical fat isn't known NJ

331. DMNONCOACRNCPT1
   L-Carnitine + 4,8 dimethylnonanoyl-CoA <-> CoA + 4,8-dimethylnonanoyl carnitine  (cytosol)
   Evidence: PMID 9299016, 9819701

332. 4,8 dimethylnonanoyl carnitine transport (mitochondria)
   4,8-dimethylnonanoyl carnitine [cytosol] <-> 4,8 dimethylnonanoyl carnitine [mitochondrion]
   Evidence: PMID 9299016, 9819701

333. carnitine O-palmitoyltransferase, EC 2.3.1.21
   L-Carnitine + eicosatetranoyl coenzyme A -> CoA + Eicosatetranoyl carnitine  (cytosol)
   Genes: (CPT1B) or (CPT1B) or (CPT1B) or (CPT1C) or (CPT1A) or (CPT1B)

334. transport into the mitochondria (carnitine)
   Eicosatetranoyl carnitine [cytosol] -> Eicosatetranoyl carnitine [mitochondrion]
   Genes: SLC25A20

335. carnitine transferase
   CoA + Eicosatetranoyl carnitine -> L-Carnitine + eicosatetranoyl coenzyme A  (mitochondrion)
   Genes: CPT2

336. Beta oxidation  fatty acid, EC 4.2.1.74
   H2O + CoA + NAD+ + FAD + eicosatetranoyl coenzyme A -> H+ + NADH + Acetyl-CoA + FADH2 + stearidonyl coenzyme A  (mitochondrion)
   Genes: (ACADS) or (ACADM)
   Note: _1 rounds of beta ox c20:4 -> c18:4 4 step FAO lumped for 2 rounds  also includes EC 1.1.1.35, 1.1.1.211, 1.3.3.6, 4.2.1.17, 4.2.1.74 NJ

337. carnitine O-palmitoyltransferase, EC 2.3.1.21
   L-Carnitine + trans-Octadec-2-enoyl-CoA -> CoA + Elaidic carnitine  (cytosol)
   Genes: (CPT1B) or (CPT1B) or (CPT1B) or (CPT1C) or (CPT1A) or (CPT1B)

338. transport into the mitochondria (carnitine)
   Elaidic carnitine [cytosol] -> Elaidic carnitine [mitochondrion]
   Genes: SLC25A20

339. carnitine transferase
   CoA + Elaidic carnitine -> L-Carnitine + trans-Octadec-2-enoyl-CoA  (mitochondrion)
   Genes: CPT2

340. Beta oxidation  fatty acid, EC 4.2.1.74
   5 H2O + 5 CoA + 5 NAD+ + 4 FAD + trans-Octadec-2-enoyl-CoA -> 5 H+ + 5 NADH + 5 Acetyl-CoA + 4 FADH2 + Octanoyl-CoA (n-C8:0CoA)  (mitochondrion)
   Genes: (ACADS) or (ACADM)
   Note: _5 rounds of beta ox, 1 loss of degree of unsat -> 4 fad oxidized c18:1 -> c8:0 4 step FAO lumped for 2 rounds  also includes EC 1.1.1.35, 1.1.1.211, 1.3.3.6, 4.2.1.17, 4.2.1.74 NJ

341. carnitine O-palmitoyltransferase, EC 2.3.1.21
   L-Carnitine + Hexacosanoyl-CoA (n-C26:0CoA) -> CoA + hexacosanoyl carnitine  (cytosol)
   Genes: (CPT1B) or (CPT1B) or (CPT1B) or (CPT1C) or (CPT1A) or (CPT1B)

342. transport into the mitochondria (carnitine)
   hexacosanoyl carnitine [cytosol] -> hexacosanoyl carnitine [mitochondrion]
   Genes: SLC25A20

343. carnitine transferase
   CoA + hexacosanoyl carnitine -> L-Carnitine + Hexacosanoyl-CoA (n-C26:0CoA)  (mitochondrion)
   Genes: CPT2

344. carnitine fatty-acyl transferase, EC 2.3.1.21
   L-Carnitine + heptadecanoyl coa -> CoA + heptadecanoyl carnitine  (cytosol)
   Genes: (CPT1B) or (CPT1B) or (CPT1A) or (CPT1C) or (CPT1B)
   Evidence: PMID 1988962

345. heptadecanoate transport into the mitochondria
   heptadecanoyl carnitine [cytosol] -> heptadecanoyl carnitine [mitochondrion]
   Genes: SLC25A20
   Evidence: PMID 14598172

346. heptadecanoate transport into the mitochondria
   CoA + heptadecanoyl carnitine -> L-Carnitine + heptadecanoyl coa  (mitochondrion)
   Genes: CPT2
   Evidence: PMID 11274214, 1528846, 1988962

347. Beta oxidation of long chain fatty acid (odd chain), EC 1.3.99.3
   7 H2O + 7 CoA + 7 NAD+ + 7 FAD + heptadecanoyl coa -> 7 H+ + 7 NADH + 7 Acetyl-CoA + Propanoyl-CoA + 7 FADH2  (mitochondrion)
   Genes: ACADM
   Evidence: PMID 2565344
   Note: by extension from even chain lumped FAO - should double-check stoich in future NJ

348. RE3190, EC 2.3.1.16
   CoA + 3-oxo-(2S)-methylisocapryloyl-CoA <-> Propanoyl-CoA + 4-methyl-pentanoyl-CoA  (mitochondrion)
   Genes: (ACAA2) or (HADHB) or (HADHA)
   Evidence: PMID 10407780, 9469587, 9819701

349. RE3186, EC 1.3.99.3
   FAD + 4-methyl-pentanoyl-CoA <-> FADH2 + 4-methyl-trans-2-pentenoyl-CoA  (mitochondrion)
   Genes: (ACADM) or (ACADL) or (ACADSB)
   Evidence: PMID 10407780, 9469587, 9819701

350. RE3194, EC 4.2.1.17
   H2O + 4-methyl-trans-2-pentenoyl-CoA <-> 3(S)-hydroxy-4-methyl-pentanoyl-CoA  (mitochondrion)
   Genes: (ECHS1) or (HADHA) or (EHHADH) or (HADHB)
   Evidence: PMID 10407780, 9469587, 9819701

351. RE3179, EC 1.1.1.35
   NAD+ + 3(S)-hydroxy-4-methyl-pentanoyl-CoA <-> H+ + NADH + 3-oxo-4-methyl-pentanoyl-CoA  (mitochondrion)
   Genes: (HADHA) or (HSD17B4) or (EHHADH) or (HADH) or (HSD17B10) or (HADHB)
   Evidence: PMID 10407780, 9469587, 9819701

352. fatty acid beta oxidation(C17-->C15)m
   H2O + CoA + NAD+ + FAD + heptadecanoyl coa -> H+ + NADH + Acetyl-CoA + FADH2 + pentadecanoyl Coenzyme A  (mitochondrion)
   Genes: ACADVL and HADHA and HADHB
   Note: mitochondrial beta oxidation of odd chain fatty acids.after this it follows reaction no.80 untill the production of propanoyl coA,which after conversion to succinyl coA,enters TCA.

353. Beta oxidation of long chain fatty acid (odd chain), EC 1.3.99.3
   6 H2O + 6 CoA + 6 NAD+ + 6 FAD + pentadecanoyl Coenzyme A -> 6 H+ + 6 NADH + 6 Acetyl-CoA + Propanoyl-CoA + 6 FADH2  (mitochondrion)
   Genes: (ACADS) or (ACADM)
   Evidence: PMID 2565344
   Note: by extension from even chain lumped FAO - should double-check stoich in future NJ

354. fatty acid beta oxidation(C15-->C13)m
   H2O + CoA + NAD+ + FAD + pentadecanoyl Coenzyme A -> H+ + NADH + Acetyl-CoA + FADH2 + tridecanoylcoa  (mitochondrion)
   Genes: ACADVL and HADHA and HADHB
   Note: mitochondrial beta oxidation of odd chain fatty acids.

355. fatty acid beta oxidation(C13-->C11)m
   H2O + CoA + NAD+ + FAD + tridecanoylcoa -> H+ + NADH + Acetyl-CoA + FADH2 + undecanoylcoa  (mitochondrion)
   Genes: ACADVL and HADHA and HADHB
   Note: mitochondrial beta oxidation of odd chain fatty acids.

356. fatty acid beta oxidation(C11-->C9)m
   H2O + CoA + NAD+ + FAD + undecanoylcoa -> H+ + NADH + Acetyl-CoA + FADH2 + nonanoylcoa  (mitochondrion)
   Genes: ACADM and ECHS1 and HADH and ACAA2
   Note: mitochondrial beta oxidation of odd chain fatty acids.

357. fatty acid beta oxidation(C9-->C7)m
   H2O + CoA + NAD+ + FAD + nonanoylcoa -> H+ + NADH + Acetyl-CoA + FADH2 + heptanoylcoa  (mitochondrion)
   Genes: ACADM and ECHS1 and HADH and ACAA2
   Note: mitochondrial beta oxidation of odd chain fatty acids.

358. fatty acid beta oxidation(C7-->C5)m
   H2O + CoA + NAD+ + FAD + heptanoylcoa -> H+ + NADH + Acetyl-CoA + FADH2 + pentanoylcoa  (mitochondrion)
   Genes: ACADM and ECHS1 and HADH and ACAA2
   Note: mitochondrial beta oxidation of odd chain fatty acids.

359. fatty acid beta oxidation(C5-->C3)m
   H2O + CoA + NAD+ + FAD + pentanoylcoa -> H+ + NADH + Acetyl-CoA + Propanoyl-CoA + FADH2  (mitochondrion)
   Genes: ACADS and ECHS1 and HADH and ACAA2
   Note: mitochondrial beta oxidation of odd chain fatty acids.

360. carnitine O-palmitoyltransferase, EC 2.3.1.21
   L-Carnitine + lignocericyl coenzyme A -> CoA + lignoceryl carnitine  (cytosol)
   Genes: (CPT1B) or (CPT1B) or (CPT1B) or (CPT1C) or (CPT1A) or (CPT1B)

361. transport into the mitochondria (carnitine)
   lignoceryl carnitine [cytosol] -> lignoceryl carnitine [mitochondrion]
   Genes: SLC25A20

362. transport into the mitochondria (carnitine)
   CoA + lignoceryl carnitine -> L-Carnitine + lignocericyl coenzyme A  (mitochondrion)
   Genes: CPT2

363. carnitine O-palmitoyltransferase, EC 2.3.1.21
   L-Carnitine + linoelaidyl coenzyme A -> CoA + Linoelaidyl carnitine  (cytosol)
   Genes: (CPT1B) or (CPT1B) or (CPT1B) or (CPT1C) or (CPT1A) or (CPT1B)

364. transport into the mitochondria (carnitine)
   Linoelaidyl carnitine [cytosol] -> Linoelaidyl carnitine [mitochondrion]
   Genes: SLC25A20

365. carnitine transferase
   CoA + Linoelaidyl carnitine -> L-Carnitine + linoelaidyl coenzyme A  (mitochondrion)
   Genes: CPT2

366. Beta oxidation of fatty acid, EC 4.2.1.74
   5 H2O + 5 CoA + 5 NAD+ + 3 FAD + linoelaidyl coenzyme A -> 5 H+ + 5 NADH + 5 Acetyl-CoA + 3 FADH2 + Octanoyl-CoA (n-C8:0CoA)  (mitochondrion)
   Genes: (ACADM) or (ACADS)
   Note: c18:2, transe -> c8:0 - 5 rounds of beta ox, lose 2 degrees of unsat - only 3 fad oxidized 4 step FAO lumped also includes EC 1.1.1.35, 1.1.1.211, 1.3.3.6, 4.2.1.17, 4.2.1.74 NJ

367. fatty acid beta oxidation trans(C18:2-->C16:2)m
   H2O + CoA + NAD+ + FAD + linoelaidyl coenzyme A -> H+ + NADH + Acetyl-CoA + FADH2 + trans7,10-hexadecadienoylcoa  (mitochondrion)
   Genes: ACADVL and HADHA and HADHB
   Evidence: PMID 20195903, 20490924
   Note: mitochondrial beta oxidation

368. fatty acid beta oxidation(C16:2-->C16:2OH)m
   H2O + FAD + trans7,10-hexadecadienoylcoa -> FADH2 + 3-hydroxy trans7,10-hexadecadienoylcoa  (mitochondrion)
   Genes: ACADVL and HADHA
   Evidence: PMID 21281499

369. transport of 3-hydroxy trans7,10-hexadecadienoylcoa from mitochondria into cytosol
   3-hydroxy trans7,10-hexadecadienoylcoa [mitochondrion] <-> 3-hydroxy trans7,10-hexadecadienoylcoa [cytosol]
   Genes: DBI
   Evidence: PMID 20511713, 11859412, 16908521, 8001684
   Note: acyl coA binding protein is localized in cytosol, nucelus, golgi, E.R., mitochondrial inter memebrane space. In mitochondria its released when the integrity of the organelle is compromised. It has wide role in lipid metabolism, also acts as a coA transporter between different cellular compartments. can transport accumulated acyl coAs from cutosol into mitochondria for beta oxidation or into cytosol for either transport into other compartemnts or for elliciting signalling cascades.

370. production of 3-hydroxy hexadecadienoyl carnitine
   L-Carnitine + 3-hydroxy trans7,10-hexadecadienoylcoa <-> CoA + 3-hydroxy trans7,10-hexadecadienoyl carnitine  (cytosol)
   Genes: CPT1A or CPT1B or CPT1C
   Evidence: PMID 21281499

371. excretion of C16:2OH
   3-hydroxy trans7,10-hexadecadienoyl carnitine [cytosol] -> 3-hydroxy trans7,10-hexadecadienoyl carnitine [extracellular space]
   Evidence: PMID 21281499

372. fatty acid beta oxidation trans(C16:2-->C14:2)m
   H2O + CoA + NAD+ + FAD + trans7,10-hexadecadienoylcoa -> H+ + NADH + Acetyl-CoA + FADH2 + trans5,8tetradecadienoylcoa  (mitochondrion)
   Genes: ACADVL and HADHA and HADHB
   Evidence: PMID 20195903, 20490924
   Note: mitochondrial beta oxidation

373. fatty acid beta oxidation(C14:2-->C14:2OH)m
   H2O + FAD + trans5,8tetradecadienoylcoa -> FADH2 + 3-hydroxy trans5,8tetradecadienoyl coa  (mitochondrion)
   Genes: ACADVL and HADHA
   Evidence: PMID 21281499

374. transport of 3-hydroxytetradeca dienoyl coa from mitochondria into cytosol
   3-hydroxy trans5,8tetradecadienoyl coa [mitochondrion] <-> 3-hydroxy trans5,8tetradecadienoyl coa [cytosol]
   Genes: DBI
   Evidence: PMID 20511713, 11859412, 16908521, 8001684
   Note: acyl coA binding protein is localized in cytosol, nucelus, golgi, E.R., mitochondrial inter memebrane space. In mitochondria its released when the integrity of the organelle is compromised. It has wide role in lipid metabolism, also acts as a coA transporter between different cellular compartments. can transport accumulated acyl coAs from cutosol into mitochondria for beta oxidation or into cytosol for either transport into other compartemnts or for elliciting signalling cascades.

375. production of 3-hydroxytetradeca dienoyl carnitine
   L-Carnitine + 3-hydroxy trans5,8tetradecadienoyl coa <-> CoA + 3-hydroxy trans5,8tetradecadienoyl carnitine  (cytosol)
   Genes: CPT1A or CPT1B or CPT1C
   Evidence: PMID 21281499

376. excretion of C14:2-OH
   3-hydroxy trans5,8tetradecadienoyl carnitine [cytosol] -> 3-hydroxy trans5,8tetradecadienoyl carnitine [extracellular space]
   Evidence: PMID 21281499

377. fatty acid beta oxidation trans(C14:2-->C12:2)m
   H2O + CoA + NAD+ + FAD + trans5,8tetradecadienoylcoa -> H+ + NADH + Acetyl-CoA + FADH2 + trans3,6dodecadienoylcoa  (mitochondrion)
   Genes: ACADVL and HADHA and HADHB
   Evidence: PMID 20195903, 20490924
   Note: mitochondrial beta oxidation

378. isomerization trans(C12:2)m
   trans3,6dodecadienoylcoa -> trans2,6dodecadienoylcoa  (mitochondrion)
   Genes: ECI1
   Note: cis-delta3->trans-delta2 isomerase

379. fatty acid beta oxidation trans(C12:2-->C10:1)m
   H2O + CoA + NAD+ + trans2,6dodecadienoylcoa -> H+ + NADH + Acetyl-CoA + trans4decenoylcoa  (mitochondrion)
   Genes: ECHS1 and HADH and ACAA2
   Evidence: PMID 20195903, 20490924
   Note: mitochondrial beta oxidation

380. fatty acid beta oxidation trans(C10:1-->C10:2)m
   FAD + trans4decenoylcoa -> FADH2 + cis2trans4decadienoylcoa  (mitochondrion)
   Genes: ACADM
   Evidence: PMID 15337167
   Note: first cycle of mitochondrial beta oxidation.

381. fatty acid beta oxidation trans(C10:2-->C10:1)m
   H+ + NADPH + cis2trans4decadienoylcoa -> NADP+ + 3-decenoylcoa  (mitochondrion)
   Genes: DECR1
   Evidence: PMID 7818482
   Note: 2,4-dienoyl coA reductase

382. carnitine O-palmitoyltransferase, EC 2.3.1.21
   L-Carnitine + linoleic coenzyme A -> CoA + Linoleyl carnitine  (cytosol)
   Genes: (CPT1B) or (CPT1B) or (CPT1B) or (CPT1C) or (CPT1A) or (CPT1B)

383. transport into the mitochondria (carnitine)
   Linoleyl carnitine [cytosol] -> Linoleyl carnitine [mitochondrion]
   Genes: SLC25A20

384. carnitine transferase
   CoA + Linoleyl carnitine -> L-Carnitine + linoleic coenzyme A  (mitochondrion)
   Genes: CPT2

385. RE1516, EC 1.3.99.13
   FAD + linoleic coenzyme A <-> FADH2 + trans,cis,cis-2,9,12-octadecatrienoyl-CoA  (mitochondrion)
   Genes: (ACADL) or (ACOX1)
   Evidence: PMID 10407780, 11356167, 8973539

386. RE1523, EC 4.2.1.17
   H2O + trans,cis,cis-2,9,12-octadecatrienoyl-CoA <-> (3S)-3-hydroxylinoleoyl-CoA  (mitochondrion)
   Genes: (ECHS1) or (HADHA) or (EHHADH) or (HADHB)
   Evidence: PMID 10407780, 7923814, 9568246, 9920399

387. RE0512, EC 1.1.1.35
   NAD+ + (3S)-3-hydroxylinoleoyl-CoA <-> H+ + NADH + 3-oxolinoleoyl-CoA  (mitochondrion)
   Genes: (HADHA) or (HSD17B4) or (EHHADH) or (HADH) or (HSD17B10) or (HADHB)
   Evidence: PMID 7846063

388. fatty acid beta oxidation(C18:2-->C16:2)m
   H2O + CoA + NAD+ + FAD + linoleic coenzyme A -> H+ + NADH + Acetyl-CoA + FADH2 + 7,10-hexadecadienoylcoa  (mitochondrion)
   Genes: ACADVL and HADHA and HADHB
   Note: "the dehydrogenase action can also be catalyzed by ACAD9 gene(Biochemical and Biophysical Research Communications,Volume 297, Issue 4, 4 October 2002, Pages 1033-1042)."

389. fatty acid beta oxidation(C16:2-->C14:2)m
   H2O + CoA + NAD+ + FAD + 7,10-hexadecadienoylcoa -> H+ + NADH + Acetyl-CoA + FADH2 + 5,8-tetradecadienoylcoa  (mitochondrion)
   Genes: ACADVL and HADHA and HADHB
   Evidence: PMID 20195903, 20490924

390. fatty acid beta oxidation(C18:2-->C18:2OH)m
   H2O + FAD + linoleic coenzyme A -> FADH2 + 3-hydroxyoctadecadienoylcoa  (mitochondrion)
   Genes: ACADVL and HADHA
   Evidence: PMID 9510849

391. transport of 3-hydroxyoctadecadienoyl coa from mitochondria into cytosol
   3-hydroxyoctadecadienoylcoa [mitochondrion] <-> 3-hydroxyoctadecadienoylcoa [cytosol]
   Genes: DBI
   Evidence: PMID 20511713, 11859412, 16908521, 8001684
   Note: acyl coA binding protein is localized in cytosol, nucelus, golgi, E.R., mitochondrial inter memebrane space. In mitochondria its released when the integrity of the organelle is compromised. It has wide role in lipid metabolism, also acts as a coA transporter between different cellular compartments. can transport accumulated acyl coAs from cutosol into mitochondria for beta oxidation or into cytosol for either transport into other compartemnts or for elliciting signalling cascades.

392. production of 3-hydroxyoctadecadienoylcarnitine
   L-Carnitine + 3-hydroxyoctadecadienoylcoa <-> CoA + 3-hydroxyoctadecadienoylcarnitine  (cytosol)
   Genes: CPT1A or CPT1B or CPT1C

393. transport of 3-hydroxyoctadecadienoyl carnitine into extra cellular space
   3-hydroxyoctadecadienoylcarnitine [cytosol] -> 3-hydroxyoctadecadienoylcarnitine [extracellular space]
   Note: detected in FAO disorders

394. carnitine O-palmitoyltransferase, EC 2.3.1.21
   L-Carnitine + alpha-Linolenoyl-CoA -> CoA + alpha-linolenyl carnitine  (cytosol)
   Genes: (CPT1B) or (CPT1B) or (CPT1B) or (CPT1C) or (CPT1A) or (CPT1B)

395. transport into the mitochondria (carnitine)
   alpha-linolenyl carnitine [cytosol] -> alpha-linolenyl carnitine [mitochondrion]
   Genes: SLC25A20

396. carnitine transferase
   CoA + alpha-linolenyl carnitine -> L-Carnitine + alpha-Linolenoyl-CoA  (mitochondrion)
   Genes: CPT2

397. Beta oxidation of fatty acid, EC 4.2.1.74
   5 H2O + 5 CoA + 5 NAD+ + 2 FAD + alpha-Linolenoyl-CoA -> 5 H+ + 5 NADH + 5 Acetyl-CoA + 2 FADH2 + Octanoyl-CoA (n-C8:0CoA)  (mitochondrion)
   Genes: (ACADM) or (ACADS)
   Note: c18:3, n-3 -> c8:0 - 5 rounds of beta ox, lose 3 degrees of unsat - only 2 fad oxidized 4 step FAO lumped also includes EC 1.1.1.35, 1.1.1.211, 1.3.3.6, 4.2.1.17, 4.2.1.74 NJ

398. fatty acid beta oxidation(C18:3-->C16:3)m
   H2O + CoA + NAD+ + FAD + alpha-Linolenoyl-CoA -> H+ + NADH + Acetyl-CoA + FADH2 + 7,10,13-hexadecatrienoylcoa  (mitochondrion)
   Genes: ACADVL and HADHA and HADHB
   Evidence: PMID 20195903, 20490924
   Note: mitochondrial beta oxidation

399. fatty acid beta oxidation(C16:3-->C14:3)m
   H2O + CoA + NAD+ + FAD + 7,10,13-hexadecatrienoylcoa -> H+ + NADH + Acetyl-CoA + FADH2 + 5,8,11-tetradecatrienoylcoa  (mitochondrion)
   Genes: ACADVL and HADHA and HADHB
   Evidence: PMID 20195903, 20490924

400. carnitine O-palmitoyltransferase, EC 2.3.1.21
   L-Carnitine + gamma-linolenoyl-CoA(4-) -> CoA + gamma-linolenyl carnitine  (cytosol)
   Genes: (CPT1B) or (CPT1B) or (CPT1B) or (CPT1C) or (CPT1A) or (CPT1B)

401. transport into the mitochondria (carnitine)
   gamma-linolenyl carnitine [cytosol] -> gamma-linolenyl carnitine [mitochondrion]
   Genes: SLC25A20

402. carnitine transferase, EC 2.3.1.21
   CoA + gamma-linolenyl carnitine -> L-Carnitine + gamma-linolenoyl-CoA(4-)  (mitochondrion)
   Genes: CPT2

403. carnitine O-palmitoyltransferase, EC 2.3.1.21
   L-Carnitine + nervonyl coenzyme A -> CoA + Nervonyl carnitine  (cytosol)
   Genes: (CPT1B) or (CPT1B) or (CPT1B) or (CPT1C) or (CPT1A) or (CPT1B)

404. transport into the mitochondria (carnitine)
   Nervonyl carnitine [cytosol] -> Nervonyl carnitine [mitochondrion]
   Genes: SLC25A20

405. carnitine transferase
   CoA + Nervonyl carnitine -> L-Carnitine + nervonyl coenzyme A  (mitochondrion)
   Genes: CPT2

406. carnitine fatty-acyl transferase, EC 2.3.1.21
   L-Carnitine + pentadecanoyl Coenzyme A -> CoA + pendtadenoyl carnitine  (cytosol)
   Genes: (CPT1B) or (CPT1B) or (CPT1B) or (CPT1A) or (CPT1C) or (CPT1B)
   Evidence: PMID 1988962

407. pentadecanoate transport into the mitochondria
   pendtadenoyl carnitine [cytosol] -> pendtadenoyl carnitine [mitochondrion]
   Genes: SLC25A20
   Evidence: PMID 14598172

408. pentadecanoate transport into the mitochondria
   CoA + pendtadenoyl carnitine -> L-Carnitine + pentadecanoyl Coenzyme A  (mitochondrion)
   Genes: CPT2
   Evidence: PMID 11274214, 1528846, 1988962

409. carnitine fatty-acyl transferase, EC 2.3.1.21
   L-Carnitine + R total 2 coenzyme A -> CoA + R total 2 carnitine  (cytosol)
   Genes: (CPT1B) or (CPT1B) or (CPT1B) or (CPT1A) or (CPT1C) or (CPT1B)
   Evidence: PMID 1988962

410. R group transport into the mitochondria
   R total 2 carnitine [cytosol] -> R total 2 carnitine [mitochondrion]
   Genes: SLC25A20
   Evidence: PMID 14598172

411. R group transport into the mitochondria
   CoA + R total 2 carnitine -> L-Carnitine + R total 2 coenzyme A  (mitochondrion)
   Genes: CPT2
   Evidence: PMID 11274214, 1528846, 1988962

412. carnitine fatty-acyl transferase, EC 2.3.1.21
   L-Carnitine + R total 3 Coenzyme A -> CoA + R total 3 carnitine  (cytosol)
   Genes: (CPT1B) or (CPT1B) or (CPT1B) or (CPT1A) or (CPT1C) or (CPT1B)
   Evidence: PMID 1988962

413. R group transport into the mitochondria
   R total 3 carnitine [cytosol] -> R total 3 carnitine [mitochondrion]
   Genes: SLC25A20
   Evidence: PMID 14598172

414. R group transport into the mitochondria
   CoA + R total 3 carnitine -> L-Carnitine + R total 3 Coenzyme A  (mitochondrion)
   Genes: CPT2
   Evidence: PMID 11274214, 1528846, 1988962

415. carnitine fatty-acyl transferase, EC 2.3.1.21
   L-Carnitine + R total Coenzyme A -> CoA + R total carnitine  (cytosol)
   Genes: (CPT1B) or (CPT1B) or (CPT1B) or (CPT1A) or (CPT1C) or (CPT1B)
   Evidence: PMID 1988962

416. R group transport into the mitochondria
   R total carnitine [cytosol] -> R total carnitine [mitochondrion]
   Genes: SLC25A20
   Evidence: PMID 14598172

417. R group transport into the mitochondria
   CoA + R total carnitine -> L-Carnitine + R total Coenzyme A  (mitochondrion)
   Genes: CPT2
   Evidence: PMID 11274214, 1528846, 1988962

418. carnitine O-palmitoyltransferase, EC 2.3.1.21
   L-Carnitine + stearidonyl coenzyme A -> CoA + stearidonyl carnitine  (cytosol)
   Genes: (CPT1B) or (CPT1B) or (CPT1B) or (CPT1C) or (CPT1A) or (CPT1B)

419. transport into the mitochondria (carnitine)
   stearidonyl carnitine [cytosol] -> stearidonyl carnitine [mitochondrion]
   Genes: SLC25A20

420. carnitine transferase
   CoA + stearidonyl carnitine -> L-Carnitine + stearidonyl coenzyme A  (mitochondrion)
   Genes: CPT2

421. carnitine O-palmitoyltransferase, EC 2.3.1.21
   L-Carnitine + tetracosapentaenoyl coenzyme A, n-3 -> CoA + tetracosapentaenoyl carnitine  (cytosol)
   Genes: (CPT1B) or (CPT1B) or (CPT1B) or (CPT1C) or (CPT1A) or (CPT1B)

422. transport into the mitochondria (carnitine)
   tetracosapentaenoyl carnitine [cytosol] -> tetracosapentaenoyl carnitine [mitochondrion]
   Genes: SLC25A20

423. carnitine transferase
   CoA + tetracosapentaenoyl carnitine -> L-Carnitine + tetracosapentaenoyl coenzyme A, n-3  (mitochondrion)
   Genes: CPT2

424. carnitine O-palmitoyltransferase, EC 2.3.1.21
   L-Carnitine + tetracosapentaenoyl coenzyme A, n-6 -> CoA + tetracosapentaenoyl carnitine  (cytosol)
   Genes: (CPT1B) or (CPT1B) or (CPT1B) or (CPT1C) or (CPT1A) or (CPT1B)

425. transport into the mitochondria (carnitine)
   tetracosapentaenoyl carnitine [cytosol] -> tetracosapentaenoyl carnitine [mitochondrion]
   Genes: SLC25A20

426. carnitine transferase
   CoA + tetracosapentaenoyl carnitine -> L-Carnitine + tetracosapentaenoyl coenzyme A, n-6  (mitochondrion)
   Genes: CPT2

427. carnitine O-palmitoyltransferase, EC 2.3.1.21
   L-Carnitine + tetracosatetraenoyl coenzyme A -> CoA + Tetracosatetraenoyl carnitine  (cytosol)
   Genes: (CPT1B) or (CPT1B) or (CPT1B) or (CPT1C) or (CPT1A) or (CPT1B)

428. transport into the mitochondria (carnitine)
   Tetracosatetraenoyl carnitine [cytosol] -> Tetracosatetraenoyl carnitine [mitochondrion]
   Genes: SLC25A20

429. carnitine transferase
   CoA + Tetracosatetraenoyl carnitine -> L-Carnitine + tetracosatetraenoyl coenzyme A  (mitochondrion)
   Genes: CPT2

430. carnitine O-palmitoyltransferase, EC 2.3.1.21
   L-Carnitine + timnodonyl coenzyme A -> CoA + Timnodonyl carnitine  (cytosol)
   Genes: (CPT1B) or (CPT1B) or (CPT1B) or (CPT1C) or (CPT1A) or (CPT1B)

431. transport into the mitochondria (carnitine)
   Timnodonyl carnitine [cytosol] -> Timnodonyl carnitine [mitochondrion]
   Genes: SLC25A20

432. carnitine transferase
   CoA + Timnodonyl carnitine -> L-Carnitine + timnodonyl coenzyme A  (mitochondrion)
   Genes: CPT2

433. carnitine O-palmitoyltransferase, EC 2.3.1.21
   L-Carnitine + Tetradecanoyl-CoA (n-C14:0CoA) -> CoA + tetradecanoyl carnitine  (cytosol)
   Genes: (CPT1B) or (CPT1B) or (CPT1A) or (CPT1B) or (CPT1C) or (CPT1B)

434. transport into the mitochondria (carnitine)
   tetradecanoyl carnitine [cytosol] -> tetradecanoyl carnitine [mitochondrion]
   Genes: SLC25A20

435. carnitine transferase
   CoA + tetradecanoyl carnitine -> L-Carnitine + Tetradecanoyl-CoA (n-C14:0CoA)  (mitochondrion)
   Genes: CPT2

436. carnitine O-palmitoyltransferase, EC 2.3.1.21
   L-Carnitine + vaccenyl coenzyme A -> CoA + Vaccenyl carnitine  (cytosol)
   Genes: (CPT1B) or (CPT1B) or (CPT1B) or (CPT1C) or (CPT1A) or (CPT1B)

437. transport into the mitochondria (carnitine)
   Vaccenyl carnitine [cytosol] -> Vaccenyl carnitine [mitochondrion]
   Genes: SLC25A20

438. carnitine transferase
   CoA + Vaccenyl carnitine -> L-Carnitine + vaccenyl coenzyme A  (mitochondrion)
   Genes: CPT2

439. Beta oxidation  fatty acid, EC 4.2.1.74
   5 H2O + 5 CoA + 5 NAD+ + 4 FAD + vaccenyl coenzyme A -> 5 H+ + 5 NADH + 5 Acetyl-CoA + 4 FADH2 + Octanoyl-CoA (n-C8:0CoA)  (mitochondrion)
   Genes: (ACADS) or (ACADM)
   Note: _5 rounds of beta ox, 1 loss of degree of unsat -> 4 fad oxidized c18:1 -> c8:0 4 step FAO lumped for 2 rounds  also includes EC 1.1.1.35, 1.1.1.211, 1.3.3.6, 4.2.1.17, 4.2.1.74 NJ

Subsystem: Fatty acid oxidation